A KEGG organism pathway
Organism: Amycolatopsis mediterranei RB (Prokaryotes > Bacteria > Actinomycetota > Amycolatopsis)
The steps and any description are KEGG's general ones. This genome's genes are matched to them by orthology.

[Reaction sequence 1 (genes listed for only part of it)]
1. Geranylgeranyl diphosphate => Prephytoene diphosphate. 2 Geranylgeranyl diphosphate <=> Diphosphate + Prephytoene diphosphate (R02065, EC 2.5.1.32). Catalysed by 15-cis-phytoene synthase: crtB (B737_2297), crtB (B737_4026).
2. Prephytoene diphosphate => 15-cis-Phytoene. Prephytoene diphosphate <=> Diphosphate + 15-cis-Phytoene (R04218, EC 2.5.1.32). Catalysed by 15-cis-phytoene synthase: crtB.
3. 15-cis-Phytoene => 15,9'-dicis-Phytofluene. Reaction R09653. No gene is listed for this step.
4. 15,9'-dicis-Phytofluene => 9,15,9'-tricis-zeta-Carotene. Reaction R09654. No gene is listed for this step.
5. 9,15,9'-tricis-zeta-Carotene => 9,9'-dicis-zeta-Carotene. Reaction R09655. No gene is listed for this step.
6. 9,9'-dicis-zeta-Carotene => 7,9,9'-tricis-Neurosporene. Reaction R09656. No gene is listed for this step.
7. 7,9,9'-tricis-Neurosporene => 7,9,7',9'-tetracis-Lycopene. Reaction R09658. No gene is listed for this step.
8. 7,9,7',9'-tetracis-Lycopene => Lycopene. Reaction R07512. No gene is listed for this step.
9. From the product of step 2: 15-cis-Phytoene => all-trans-Phytofluene. 15-cis-Phytoene + Acceptor <=> all-trans-Phytofluene + Reduced acceptor (R09692, EC 1.3.99.28, 1.3.99.29, 1.3.99.31). Catalysed by phytoene desaturase: crtI (B737_2298), crtI (B737_4027).
10. all-trans-Phytofluene => all-trans-zeta-Carotene. all-trans-Phytofluene + Acceptor <=> all-trans-zeta-Carotene + Reduced acceptor (R04787, EC 1.3.99.28, 1.3.99.29, 1.3.99.31). Catalysed by phytoene desaturase: crtI.
11. all-trans-zeta-Carotene => all-trans-Neurosporene. all-trans-zeta-Carotene + Reduced acceptor + Oxygen <=> all-trans-Neurosporene + 2 H2O + Acceptor (R04798, EC 1.3.99.26, 1.3.99.28, 1.3.99.31). Catalysed by phytoene desaturase: crtI.
12. all-trans-Neurosporene => Lycopene. all-trans-Neurosporene + Reduced acceptor + Oxygen <=> Lycopene + Acceptor + 2 H2O (R04800, EC 1.3.99.26, 1.3.99.31). Catalysed by phytoene desaturase: crtI.

[Further reactions]
- Prephytoene diphosphate => 15-cis-Phytoene. Prephytoene diphosphate <=> all-trans-Phytoene + Diphosphate (R07270, EC 2.5.1.32). Catalysed by 15-cis-phytoene synthase: crtB.
- gamma-Carotene => Chlorobactene. gamma-Carotene + 2 Acceptor <=> Chlorobactene + 2 Reduced acceptor (R07541, EC 1.3.99.39). Catalysed by carotenoid phi-ring synthase / carotenoid chi-ring synthase: crtU (B737_4022).
- beta-Carotene => beta-Isorenieratene. beta-Carotene + 2 Acceptor <=> beta-Isorenieratene + 2 Reduced acceptor (R07857, EC 1.3.99.39). Catalysed by carotenoid phi-ring synthase / carotenoid chi-ring synthase: crtU.
- beta-Isorenieratene => Isorenieratene. beta-Isorenieratene + 2 Acceptor <=> Isorenieratene + 2 Reduced acceptor (R07858, EC 1.3.99.39). Catalysed by carotenoid phi-ring synthase / carotenoid chi-ring synthase: crtU.

The pathway described above: Carotenoid biosynthesis - Amycolatopsis mediterranei RB
KEGG pathway amz00906
Class: Metabolism > Metabolism of terpenoids and polyketides

[Modules complete in this genome]
- Lycopene biosynthesis, geranylgeranyl-PP => lycopene (M00097)
